model_lplantarum_diamond (BioSystemsUM/merlinv4_paper): Butanoate metabolism
Organism: Lactiplantibacillus plantarum WCFS1
6 reactions and 7 genes.

reaction | equation | compartment | EC | gene rule | PMID
R00226__in: (S)-2-Acetolactate + CO2 <=> 2 Pyruvate | (S)-2-Acetolactate + CO2 <-> 2 Pyruvate | inside | 2.2.1.6 | lp_1005 | -
R00212__in: Acetyl-CoA + Formate <=> CoA + Pyruvate | Formate + Acetyl-CoA <-> Pyruvate + CoA | inside | 2.3.1.54 | lp_3313 | -
R00261__in: L-Glutamate <=> 4-Aminobutanoate + CO2 | L-Glutamate <-> 4-Aminobutanoate + CO2 | inside | 4.1.1.15 | lp_3420 | -
R02946__in: (R,R)-Butane-2,3-diol + NAD+ <=> (R)-Acetoin + NADH + H+ | NAD+ + (R,R)-Butane-2,3-diol <-> H+ + (R)-Acetoin + NADH | inside | 1.1.1.4 | lp_1665 or lp_2873 | -
R02948__in: (S)-2-Acetolactate <=> (R)-Acetoin + CO2 | (S)-2-Acetolactate <-> (R)-Acetoin + CO2 | inside | 4.1.1.5 | lp_2030 | -
R00714__in: Succinate semialdehyde + NADP+ + H2O <=> Succinate + NADPH + H+ | H2O + NADP+ + Succinate semialdehyde <-> H+ + Succinate + NADPH | inside | 1.2.1.79, 1.2.1.16 | lp_3092 | -

Genes: lp_1005, lp_3420, lp_1665, lp_2873, lp_3313, lp_2030, lp_3092